Model Exported from COBRA Toolbox (hongzhonglu/yeast_GEM_multi_omics_analysis), a genome-scale metabolic model of Saccharomyces cerevisiae S288C: subsystems with one or two reactions

- H+ + L-alanine + pimeloyl-CoA => 8-amino-7-oxononanoate + carbon dioxide + coenzyme A in the cytoplasm. 8-amino-7-oxononanoate synthase, no gene assigned. model.S(601,77) curated (PR #222)
Subsystem: Biotin metabolism

- 2 acetaldehyde => (R)-acetoin in the cytoplasm. acetaldehyde condensation, encoded by PDC6 or PDC1 or PDC5.
- ATP + coenzyme A + acetoacetate => acetoacetyl-CoA + AMP + diphosphate in the cytoplasm. Acetoacetate:CoA ligase (AMP-forming), no gene assigned.
Subsystem: Butanoate metabolism

- cis-aconitate <=> trans-aconitate in the cytoplasm. spontaneous cis-aconitate(3-) to trans-aconitate, no gene assigned.
- cis-aconitate <=> trans-aconitate in the cytoplasm. spontaneous cis-aconitate(3-) to trans-aconitate, no gene assigned.
Subsystem: C5-branched dibasic acid metabolism

- zymosterol (s_1571) <=> zymosterol (s_1568) in the cytoplasm. zymosterol transport, encoded by PDR11 or AUS1.
Subsystem: Transport [e, ce]

- dihydroxyacetone phosphate => methylglyoxal + phosphate in the cytoplasm. methylglyoxal synthase, no gene assigned.
Subsystem: Propanoate metabolism

- Zn(2+) (s_4026) <=> Zn(2+) (s_4027) in the cytoplasm. Zinc transporter YKE4, encoded by ZRC1 or COT1. added after new annotation (PR #142)
Subsystem: Transport [m, v]

- 2 H+ + 2 superoxide => hydrogen peroxide + oxygen in the cytoplasm. superoxide:superoxide oxidoreductase, encoded by SOD1. added after new annotation (PR #142) | rxnDirection curated (PR #227)
Subsystem: Superoxide metabolism

- 2 H2O + NAD + D-Glucuronolactone => 3 H+ + NADH + D-Glucarate in the cytoplasm. D-Glucuronolactone:NAD+ oxidoreductase, encoded by HFD1. added after new annotation (PR #142) | rxnDirection curated (PR #227)
- H2O + NAD + 4-Trimethylammoniobutanal <=> 2 H+ + NADH + 4-Trimethylammoniobutanoate in the cytoplasm. 4-Trimethylammoniobutanal:NAD+ 1-oxidoreductase; 4-Trimethylammoniobutanal:NAD+ oxidoreductase, encoded by HFD1. added after new annotation (PR #142) | model.S(601,3658) curated (PR #222)
Subsystem: Ascorbate and aldarate metabolism

- H2O + NAD + 2-trans,6-trans-Farnesal <=> 2 H+ + NADH + Farnesoic acid in the cytoplasm. farnesal:NAD+ oxidoreductase, encoded by HFD1. added after new annotation (PR #142) | model.S(601,3668) curated (PR #222)
Subsystem: Insect hormone biosynthesis

- dolichyl D-mannosyl phosphate + G00149 <=> dolichyl phosphate + H+ + G00140 in the cytoplasm. GPI mannosyltransferase 4 (EC 2.4.1.-) (GPI mannosyltransferase IV) (GPI-MT-IV), encoded by SMP3. added after new annotation (PR #142)
Subsystem: Glycosylphosphatidylinositol (gpi)-anchor biosynthesis

- 2 S-adenosyl-L-methionine + Protein N6-(octanoyl)lysine + 2 Sulfur donor <=> 2 L-methionine + Protein N6-(lipoyl)lysine + 2 5'-Deoxyadenosine in the cytoplasm. protein N6-(octanoyl)lysine:sulfur sulfurtransferase, encoded by LIP5. added after new annotation (PR #142)
- octanoyl-ACP + 2 S-adenosyl-L-methionine + 2 Sulfur donor <=> 2 L-methionine + Lipoyl-[acp] + 2 5'-Deoxyadenosine in the cytoplasm. octanoyl-[acp]:sulfur sulfurtransferase, encoded by LIP5. added after new annotation (PR #142)
Subsystem: Lipoic acid metabolism

- H2O + cysteamine S-phosphate => phosphate + cysteamine in the cytoplasm. alkaline phosphatase, no gene assigned.
- oxygen + cysteamine => H+ + hypotaurine in the cytoplasm. Cysteamine:oxygen oxidoreductase, no gene assigned.
Subsystem: Taurine and hypotaurine metabolism